Path2Models BMID000000141719: beta-Alanine metabolism
Organism: Bifidobacterium longum subsp. infantis (strain 157F)
1 reaction and 1 gene.
The model assigns no subsystems; reactions are grouped by the KEGG pathway of their KEGG reaction, so a group may be only a fragment of its pathway. Arrows are two-way because the pipeline did not curate directions.

1. 4-aminobutanal:NAD+ 1-oxidoreductase (MNXR337_i), EC 1.2.1.-, 1.2.1.19, 1.2.1.3
   H2O + 4-ammoniobutanal + NAD(+) ⇌ 2 H(+) + NADH(2-) + 4-aminobutanoate  (intracellular)
   Genes: BLIF_0505